# Metabolic pathways - Kwoniella newhampshirensis (part 6 of 8)
KEGG pathway kne01100
Organism: Kwoniella newhampshirensis (Eukaryotes > Fungi > Basidiomycetes > Tremellomycetes)
The steps and any description are KEGG's general ones. This genome's genes are matched to them by orthology.

## Further reactions
L-Cysteate <=> 3-Sulfopyruvate. L-Cysteate + 2-Oxoglutarate <=> 3-Sulfopyruvate + L-Glutamate (R02433, EC 2.6.1.1). Catalysed by aspartate aminotransferase, cytoplasmic: IAR55_006250; aspartate aminotransferase, mitochondrial: IAR55_004621, IAR55_004640.
Pyruvate <=> Mercaptopyruvate. Mercaptopyruvate + Thioredoxin <=> Hydrogen sulfide + Pyruvate + Thioredoxin disulfide (R03105, EC 2.8.1.2). Catalysed by thiosulfate/3-mercaptopyruvate sulfurtransferase: IAR55_002907 (92180165).
3-Sulfinylpyruvate <=> 3-Sulfino-L-alanine. 3-Sulfino-L-alanine + 2-Oxoglutarate <=> 3-Sulfinylpyruvate + L-Glutamate (R02619, EC 2.6.1.1). Catalysed by aspartate aminotransferase, cytoplasmic: IAR55_006250; aspartate aminotransferase, mitochondrial: IAR55_004621, IAR55_004640.
L-Cysteine + [Enzyme]-cysteine <=> [Enzyme]-S-sulfanylcysteine. [Enzyme]-cysteine + L-Cysteine <=> [Enzyme]-S-sulfanylcysteine + L-Alanine (R07460, EC 2.8.1.7). Catalysed by cysteine desulfurase: IAR55_005774 (92183032).
3-Sulfino-L-alanine <=> Hypotaurine. 3-Sulfino-L-alanine <=> Hypotaurine + CO2 (R02466, EC 4.1.1.15). Catalysed by glutamate decarboxylase: IAR55_006440.
Taurine <=> L-Cysteate. L-Cysteate <=> Taurine + CO2 (R01682, EC 4.1.1.15). Catalysed by glutamate decarboxylase: IAR55_006440.
Pyruvate <=> (R)-Lactate. Pyruvate + (R)-2-Hydroxyglutarate <=> (R)-Lactate + 2-Oxoglutarate (R11593, EC 1.1.99.40). Catalysed by (R)-2-hydroxyglutarate---pyruvate transhydrogenase: IAR55_000464 (92177724), IAR55_004711 (92181969).
Mercaptopyruvate <=> L-Cysteine. L-Cysteine + 2-Oxoglutarate <=> Mercaptopyruvate + Glutamate (R00896, EC 2.6.1.1). Catalysed by aspartate aminotransferase, cytoplasmic: IAR55_006250; aspartate aminotransferase, mitochondrial: IAR55_004621, IAR55_004640.
Phosphoenolpyruvate <=> Pyruvate. Nucleoside triphosphate + Pyruvate <=> NDP + Phosphoenolpyruvate (R02320, EC 2.7.1.40). Catalysed by pyruvate kinase: IAR55_004531.
Glyoxylate <=> Glycolate. Glycolate + NAD+ <=> Glyoxylate + NADH + H+ (R00717, EC 1.1.1.26). Catalysed by glyoxylate reductase: IAR55_000650, IAR55_004245.
2-Oxoglutarate <=> Succinyl-CoA. 2-Oxoglutarate + CoA + NAD+ <=> Succinyl-CoA + CO2 + NADH + H+ (R08549, EC 1.2.1.105). Catalysed by 2-oxoglutarate dehydrogenase E1 component: IAR55_000480; dihydrolipoyl dehydrogenase: IAR55_005832; 2-oxoglutarate dehydrogenase E2 component (dihydrolipoamide succinyltransferase): IAR55_000539.
trans,trans-Farnesyl diphosphate <=> Squalene. 2 trans,trans-Farnesyl diphosphate + NADPH + H+ <=> Squalene + 2 Diphosphate + NADP+ (R06223, EC 2.5.1.21). Catalysed by farnesyl-diphosphate farnesyltransferase: IAR55_000890.
Lanosterol <=> 4,4-Dimethyl-5alpha-cholesta-8,14,24-trien-3beta-ol. Lanosterol + 6 Reduced ferredoxin + 6 H+ + 3 Oxygen <=> 4,4-Dimethyl-5alpha-cholesta-8,14,24-trien-3beta-ol + Formate + 6 Oxidized ferredoxin + 4 H2O (R12323, EC 1.14.15.36). Catalysed by sterol 14alpha-demethylase: IAR55_001448.
Succinate semialdehyde <=> 2,4-Dihydroxyhept-2-enedioate. Succinate semialdehyde + Pyruvate <=> 2,4-Dihydroxyhept-2-enedioate (R01647, EC 4.1.2.52). Catalysed by 4-hydroxy-2-oxoheptanedioate aldolase: IAR55_001228 (92178487), IAR55_006251 (92183509).
2-Methylpropanoyl-CoA <=> 2-Methylprop-2-enoyl-CoA. 2-Methylpropanoyl-CoA + Acceptor <=> 2-Methylprop-2-enoyl-CoA + Reduced acceptor (R02661, EC 1.3.8.5, 1.3.8.7). Catalysed by acyl-CoA dehydrogenase: IAR55_005322, IAR55_006254; short-chain 2-methylacyl-CoA dehydrogenase: IAR55_002996.
2-Methylprop-2-enoyl-CoA <=> (S)-3-Hydroxyisobutyryl-CoA. 2-Methylprop-2-enoyl-CoA + H2O <=> (S)-3-Hydroxyisobutyryl-CoA (R04224, EC 4.2.1.17). Catalysed by enoyl-CoA hydratase: IAR55_001956.
(S)-3-Hydroxyisobutyryl-CoA <=> (S)-3-Hydroxyisobutyrate. (S)-3-Hydroxyisobutyryl-CoA + H2O <=> CoA + (S)-3-Hydroxyisobutyrate (R05064, EC 3.1.2.4). Catalysed by 3-hydroxyisobutyryl-CoA hydrolase: IAR55_001688.
(S)-Methylmalonate semialdehyde <=> Propanoyl-CoA. (S)-Methylmalonate semialdehyde + CoA + NAD+ <=> Propanoyl-CoA + CO2 + NADH + H+ (R00935, EC 1.2.1.27). Catalysed by malonate-semialdehyde dehydrogenase (acetylating) / methylmalonate-semialdehyde dehydrogenase: IAR55_003986.
(S)-Methylmalonate semialdehyde <=> Methylmalonate. (S)-Methylmalonate semialdehyde + NAD+ + H2O <=> Methylmalonate + NADH + H+ (R03869, EC 1.2.1.3). Catalysed by aldehyde dehydrogenase (NAD+): IAR55_002622, IAR55_004645, IAR55_007147; aldehyde dehydrogenase family 7 member A1: IAR55_004299.
(S)-Methylmalonate semialdehyde <=> L-3-Aminoisobutanoate. L-3-Aminoisobutanoate + 2-Oxoglutarate <=> (S)-Methylmalonate semialdehyde + L-Glutamate (R04188, EC 2.6.1.22). Catalysed by 4-aminobutyrate aminotransferase / (S)-3-amino-2-methylpropionate transaminase: IAR55_004867.
2-Methylpropanoyl-CoA <=> [Dihydrolipoyllysine-residue (2-methylpropanoyl)transferase] S-(2-methylpropanoyl)dihydrolipoyllysine. 2-Methylpropanoyl-CoA + Enzyme N6-(dihydrolipoyl)lysine <=> CoA + [Dihydrolipoyllysine-residue (2-methylpropanoyl)transferase] S-(2-methylpropanoyl)dihydrolipoyllysine (R02662, EC 2.3.1.168). Catalysed by 2-oxoisovalerate dehydrogenase E2 component (dihydrolipoyl transacylase): IAR55_006620.
Phosphatidylcholine <=> Phosphatidate. Phosphatidylcholine + H2O <=> Phosphatidate + Choline (R01310, EC 3.1.4.4). Catalysed by phospholipase D1/2: IAR55_002613 (92179871), IAR55_004839 (92182097).
2-Phenylacetamide <=> Phenylacetic acid. 2-Phenylacetamide + H2O <=> Phenylacetic acid + Ammonia (R02540, EC 3.5.1.4). Catalysed by amidase: IAR55_001354 (92178613), IAR55_002660 (92179918), IAR55_004866 (92182124), IAR55_005549 (92182807), IAR55_006439 (92183697), IAR55_007155 (92184413).
3-Fumarylpyruvate <=> Fumarate + Pyruvate. 3-Fumarylpyruvate + H2O <=> Fumarate + Pyruvate (R01085, EC 3.7.1.5). Catalysed by acylpyruvate hydrolase: IAR55_005353 (92182611).
L-Phenylalanine <=> Phenethylamine. L-Phenylalanine <=> Phenethylamine + CO2 (R00699, EC 4.1.1.28). Catalysed by aromatic-L-amino-acid/L-tryptophan decarboxylase: IAR55_005908.
Mandelonitrile <=> Prunasin. Prunasin + H2O <=> Mandelonitrile + D-Glucose (R02558, EC 3.2.1.21). Catalysed by beta-glucosidase: IAR55_000699 (92177959), IAR55_006374 (92183632); beta-glucosidase: IAR55_001126 (92178385), IAR55_001805 (92179064), IAR55_002531 (92179789), IAR55_003428 (92180686).
Prunasin <=> Amygdalin. Prunasin + D-Glucose <=> Amygdalin + H2O (R02985, EC 3.2.1.21). Catalysed by beta-glucosidase: IAR55_000699, IAR55_006374; beta-glucosidase: IAR55_001126, IAR55_001805, IAR55_002531, IAR55_003428.
Isoquercitrin <=> Rutin. Rutin + H2O <=> Isoquercitrin + beta-L-Rhamnose (R13063, EC 3.2.1.40). Catalysed by alpha-L-rhamnosidase: IAR55_003223 (92180481), IAR55_004692 (92181950), IAR55_005593 (92182851).
Quercetin <=> Isoquercitrin. Isoquercitrin + H2O <=> Quercetin + beta-D-Glucose (R13065, EC 3.2.1.21). Catalysed by beta-glucosidase: IAR55_001126, IAR55_001805, IAR55_002531, IAR55_003428.
D-Ribulose 5-phosphate <=> D-Ribulose. ATP + D-Ribulose <=> ADP + D-Ribulose 5-phosphate (R01526, EC 2.7.1.47). Catalysed by D-ribulokinase: IAR55_005257 (92182515).
Guanosine 3'-diphosphate 5'-triphosphate <=> Guanosine 3',5'-bis(diphosphate). Guanosine 3'-diphosphate 5'-triphosphate + H2O <=> Guanosine 3',5'-bis(diphosphate) + Orthophosphate (R03409, EC 3.6.1.11). Catalysed by exopolyphosphatase: IAR55_005073 (92182331).
Guanosine 3',5'-bis(diphosphate) <=> GDP. Guanosine 3',5'-bis(diphosphate) + H2O <=> GDP + Diphosphate (R00336, EC 3.1.7.2). Catalysed by guanosine-3',5'-bis(diphosphate) 3'-pyrophosphohydrolase: IAR55_002870 (92180128).
GDP <=> GTP. GTP + Pyruvate <=> GDP + Phosphoenolpyruvate (R00430, EC 2.7.1.40). Catalysed by pyruvate kinase: IAR55_004531.
GTP <=> 3',5'-Cyclic GMP. GTP <=> 3',5'-Cyclic GMP + Diphosphate (R00434, EC 4.6.1.1). Catalysed by adenylate cyclase: IAR55_004131 (92181389).
Xanthosine 5'-phosphate <=> Xanthosine. Xanthosine 5'-phosphate + H2O <=> Xanthosine + Orthophosphate (R02719, EC 3.1.3.5). Catalysed by 5'-nucleotidase: IAR55_007135.
dGTP <=> dGMP. dGTP + H2O <=> dGMP + Diphosphate (R01855, EC 3.6.1.-). Catalysed by XTP/dITP diphosphohydrolase: IAR55_001699 (92178958).
Deoxyguanosine <=> dGMP. dGMP + H2O <=> Deoxyguanosine + Orthophosphate (R01968, EC 3.1.3.5, 3.1.3.89). Catalysed by 5'-nucleotidase: IAR55_007135; 5'-deoxynucleotidase: IAR55_005710 (92182968).
Dihydrofolate <=> Folate. Dihydrofolate + NAD+ <=> Folate + NADH + H+ (R02235, EC 1.5.1.3). Catalysed by dihydrofolate reductase: IAR55_005401.
Folate <=> Tetrahydrofolate. Tetrahydrofolate + 2 NAD+ <=> Folate + 2 NADH + 2 H+ (R00937, EC 1.5.1.3). Catalysed by dihydrofolate reductase: IAR55_005401.
5,10-Methylenetetrahydrofolate <=> 5-Methyltetrahydrofolate. 5-Methyltetrahydrofolate + NADP+ <=> 5,10-Methylenetetrahydrofolate + NADPH + H+ (R01224, EC 1.5.1.53). Catalysed by methylenetetrahydrofolate reductase (NADPH): IAR55_001850 (92179109), IAR55_004337 (92181595).
Folinic acid <=> 5,10-Methenyltetrahydrofolate. ATP + Folinic acid + H+ <=> ADP + Orthophosphate + 5,10-Methenyltetrahydrofolate (R02301, EC 6.3.3.2). Catalysed by 5-formyltetrahydrofolate cyclo-ligase: IAR55_006675 (92183933).
Tetrahydrofolate <=> 10-Formyltetrahydrofolate. L-Methionyl-tRNA + 10-Formyltetrahydrofolate <=> Tetrahydrofolate + N-Formylmethionyl-tRNA (R03940, EC 2.1.2.9). Catalysed by methionyl-tRNA formyltransferase: IAR55_003584 (92180842).
Tetrahydrofolate <=> 5,10-Methenyltetrahydrofolate. 5'-Phosphoribosylglycinamide + 5,10-Methenyltetrahydrofolate + H2O <=> 5'-Phosphoribosyl-N-formylglycinamide + Tetrahydrofolate (R04326, EC 2.1.2.2). Catalysed by phosphoribosylglycinamide formyltransferase: IAR55_000990.
Folate <=> Tetrahydrofolate. Tetrahydrofolate + 2 NADP+ <=> Folate + 2 NADPH + 2 H+ (R00940, EC 1.5.1.3). Catalysed by dihydrofolate reductase: IAR55_005401.
Dihydrofolate <=> Folate. Dihydrofolate + NADP+ <=> Folate + NADPH + H+ (R02236, EC 1.5.1.3). Catalysed by dihydrofolate reductase: IAR55_005401.
Thiosulfate <=> Sulfite. Thiosulfate + Cyanide ion <=> Sulfite + Thiocyanate (R01931, EC 2.8.1.1). Catalysed by thiosulfate/3-mercaptopyruvate sulfurtransferase: IAR55_002907.
AMP <=> Adenosine. ATP + Adenosine <=> ADP + AMP (R00185, EC 2.7.1.20). Catalysed by adenosine kinase: IAR55_005692 (92182950).
AMP <=> Adenine. AMP + Diphosphate <=> Adenine + 5-Phospho-alpha-D-ribose 1-diphosphate (R00190, EC 2.4.2.7). Catalysed by adenine phosphoribosyltransferase: IAR55_005737 (92182995).
ATP <=> 3',5'-Cyclic AMP. ATP <=> 3',5'-Cyclic AMP + Diphosphate (R00089, EC 4.6.1.1). Catalysed by adenylate cyclase: IAR55_004131.
dATP <=> dADP. dATP + Pyruvate <=> dADP + Phosphoenolpyruvate (R01138, EC 2.7.1.40). Catalysed by pyruvate kinase: IAR55_004531.
dADP <=> dAMP. ATP + dAMP <=> ADP + dADP (R01547, EC 2.7.4.3). Catalysed by adenylate kinase: IAR55_006037; adenylate kinase: IAR55_002191.
dAMP <=> Deoxyadenosine. dAMP + H2O <=> Deoxyadenosine + Orthophosphate (R02088, EC 3.1.3.5, 3.1.3.89). Catalysed by 5'-nucleotidase: IAR55_007135; 5'-deoxynucleotidase: IAR55_005710.
Hydrogen sulfide <=> S-Sulfanylglutathione. Hydrogen sulfide + Glutathione + Quinone <=> S-Sulfanylglutathione + Hydroquinone (R11929, EC 1.8.5.8). Catalysed by eukaryotic sulfide quinone oxidoreductase: IAR55_006027 (92183285).
L-Methionine <=> L-Methionine S-oxide. L-Methionine + Thioredoxin disulfide + H2O <=> L-Methionine S-oxide + Thioredoxin (R02025, EC 1.8.4.14). Catalysed by L-methionine (R)-S-oxide reductase: IAR55_003062 (92180320).
1-(5'-Phosphoribosyl)-5-amino-4-imidazolecarboxamide <=> 5-Amino-4-imidazolecarboxyamide. 1-(5'-Phosphoribosyl)-5-amino-4-imidazolecarboxamide + Diphosphate <=> 5-Amino-4-imidazolecarboxyamide + 5-Phospho-alpha-D-ribose 1-diphosphate (R04378, EC 2.4.2.7). Catalysed by adenine phosphoribosyltransferase: IAR55_005737.
Dimethylallyl diphosphate <=> tRNA containing 6-isopentenyladenosine. Dimethylallyl diphosphate + tRNA adenine <=> Diphosphate + tRNA containing 6-isopentenyladenosine (R01122, EC 2.5.1.75). Catalysed by tRNA dimethylallyltransferase: IAR55_001762 (92179021).
3-Methyl-2-oxobutanoic acid <=> [Dihydrolipoyllysine-residue (2-methylpropanoyl)transferase] S-(2-methylpropanoyl)dihydrolipoyllysine. 3-Methyl-2-oxobutanoic acid + Enzyme N6-(lipoyl)lysine <=> [Dihydrolipoyllysine-residue (2-methylpropanoyl)transferase] S-(2-methylpropanoyl)dihydrolipoyllysine + CO2 (R01701, EC 1.2.4.4). Catalysed by 2-oxoisovalerate dehydrogenase E1 component subunit alpha: IAR55_004921; 2-oxoisovalerate dehydrogenase E1 component subunit beta: IAR55_005600.
2-Oxobutanoate <=> 2-(alpha-Hydroxypropyl)thiamine diphosphate. 2-Oxobutanoate + Thiamin diphosphate <=> 2-(alpha-Hydroxypropyl)thiamine diphosphate + CO2 (R10996, EC 1.2.4.4). Catalysed by 2-oxoisovalerate dehydrogenase E1 component subunit alpha: IAR55_004921; 2-oxoisovalerate dehydrogenase E1 component subunit beta: IAR55_005600.
2-(alpha-Hydroxypropyl)thiamine diphosphate <=> Enzyme N6-(S-propyldihydrolipoyl)lysine. 2-(alpha-Hydroxypropyl)thiamine diphosphate + Enzyme N6-(lipoyl)lysine <=> Enzyme N6-(S-propyldihydrolipoyl)lysine + Thiamin diphosphate (R10997, EC 1.2.4.4). Catalysed by 2-oxoisovalerate dehydrogenase E1 component subunit alpha: IAR55_004921; 2-oxoisovalerate dehydrogenase E1 component subunit beta: IAR55_005600.
(S)-3-Methyl-2-oxopentanoic acid <=> [Dihydrolipoyllysine-residue (2-methylpropanoyl)transferase] S-(2-methylbutanoyl)dihydrolipoyllysine. (S)-3-Methyl-2-oxopentanoic acid + Enzyme N6-(lipoyl)lysine <=> [Dihydrolipoyllysine-residue (2-methylpropanoyl)transferase] S-(2-methylbutanoyl)dihydrolipoyllysine + CO2 (R04225, EC 1.2.4.4). Catalysed by 2-oxoisovalerate dehydrogenase E1 component subunit alpha: IAR55_004921; 2-oxoisovalerate dehydrogenase E1 component subunit beta: IAR55_005600.
(S)-2-Methylbutanoyl-CoA <=> [Dihydrolipoyllysine-residue (2-methylpropanoyl)transferase] S-(2-methylbutanoyl)dihydrolipoyllysine. (S)-2-Methylbutanoyl-CoA + Enzyme N6-(dihydrolipoyl)lysine <=> CoA + [Dihydrolipoyllysine-residue (2-methylpropanoyl)transferase] S-(2-methylbutanoyl)dihydrolipoyllysine (R03174, EC 2.3.1.168). Catalysed by 2-oxoisovalerate dehydrogenase E2 component (dihydrolipoyl transacylase): IAR55_006620.
D-Fructose <=> D-Fructose 6-phosphate. ATP + D-Fructose <=> ADP + D-Fructose 6-phosphate (R00760, EC 2.7.1.1). Catalysed by hexokinase: IAR55_000322, IAR55_002085.
D-Fructose 1-phosphate <=> Glycerone phosphate. D-Fructose 1-phosphate <=> Glycerone phosphate + D-Glyceraldehyde (R02568, EC 4.1.2.13). Catalysed by fructose-bisphosphate aldolase, class II: IAR55_000594, IAR55_004467.
alpha-D-Glucose <=> beta-D-Glucose (R01602, EC 5.1.3.3). Catalysed by aldose 1-epimerase: IAR55_001350.
beta-D-Glucose <=> beta-D-Glucose 6-phosphate. ATP + beta-D-Glucose <=> ADP + beta-D-Glucose 6-phosphate (R01600, EC 2.7.1.1). Catalysed by hexokinase: IAR55_000322, IAR55_002085.
alpha-D-Glucose <=> Dextrin. Dextrin + H2O <=> D-Glucose + Dextrin (R01791, EC 3.2.1.3). Catalysed by glucoamylase: IAR55_004919 (92182177).
CMP <=> Cytidine. CMP + H2O <=> Cytidine + Orthophosphate (R00511, EC 3.1.3.5). Catalysed by 5'-nucleotidase: IAR55_007135.
Cytidine <=> Uridine. Cytidine + H2O <=> Uridine + Ammonia (R01878, EC 3.5.4.5). Catalysed by cytidine deaminase: IAR55_001028 (92178287).
Uracil <=> Cytosine. Cytosine + H2O <=> Uracil + Ammonia (R00974, EC 3.5.4.1). Catalysed by cytosine/creatinine deaminase: IAR55_004379 (92181637).
Uracil <=> Pseudouridine 5'-phosphate. Uracil + D-Ribose 5-phosphate <=> Pseudouridine 5'-phosphate + H2O (R01055, EC 4.2.1.70). Catalysed by pseudouridylate synthase / pseudouridine kinase: IAR55_002188 (92179447).
CMP <=> Cytidine. ATP + Cytidine <=> ADP + CMP (R00513, EC 2.7.1.48). Catalysed by uridine kinase: IAR55_003313 (92180571).
CMP <=> Cytidine. UTP + Cytidine <=> UDP + CMP (R00516). Catalysed by uridine kinase: IAR55_003313.
CMP <=> Cytidine. GTP + Cytidine <=> GDP + CMP (R00517, EC 2.7.1.48). Catalysed by uridine kinase: IAR55_003313.
CMP <=> Cytidine. dATP + Cytidine <=> dADP + CMP (R01548). Catalysed by uridine kinase: IAR55_003313.
CMP <=> Cytidine. dGTP + Cytidine <=> dGDP + CMP (R02091). Catalysed by uridine kinase: IAR55_003313.
CMP <=> Cytidine. dCTP + Cytidine <=> dCDP + CMP (R02371). Catalysed by uridine kinase: IAR55_003313.
CMP <=> Cytidine. dUTP + Cytidine <=> dUDP + CMP (R02372). Catalysed by uridine kinase: IAR55_003313.
CDP <=> CMP. ATP + CMP <=> ADP + CDP (R00512, EC 2.7.4.14). Catalysed by UMP-CMP kinase: IAR55_006780.
dUDP <=> dUMP. ATP + dUMP <=> ADP + dUDP (R02098, EC 2.7.4.9). Catalysed by dTMP kinase: IAR55_001006.
dUMP <=> dCMP. dCMP + H2O <=> dUMP + Ammonia (R01663, EC 3.5.4.12). Catalysed by dCMP deaminase: IAR55_000538 (92177798).
D-Proline <=> 1-Pyrroline-2-carboxylate. D-Proline + Oxygen <=> 1-Pyrroline-2-carboxylate + Hydrogen peroxide (R02894, EC 1.4.3.3). Catalysed by D-amino-acid oxidase: IAR55_003209, IAR55_004745, IAR55_006856.
Cadaverine <=> 5-Aminopentanal. Cadaverine + H2O + Oxygen <=> 5-Aminopentanal + Ammonia + Hydrogen peroxide (R06740, EC 1.4.3.21). Catalysed by primary-amine oxidase: IAR55_000004 (92177264), IAR55_000648 (92177908), IAR55_003336 (92180594), IAR55_005560 (92182818), IAR55_007154 (92184412).
(S)-2,3,4,5-Tetrahydropyridine-2-carboxylate <=> L-Pipecolate. L-Pipecolate + Oxygen <=> (S)-2,3,4,5-Tetrahydropyridine-2-carboxylate + Hydrogen peroxide (R02204, EC 1.5.3.7). Catalysed by sarcosine oxidase / L-pipecolate oxidase: IAR55_000033, IAR55_000649, IAR55_000688, IAR55_001833, IAR55_005595.
D-Serine <=> Pyruvate. D-Serine <=> Pyruvate + Ammonia (R00221, EC 4.3.1.18). Catalysed by D-serine ammonia-lyase: IAR55_006336 (92183594).
L-Serine <=> Dehydroalanine. L-Serine <=> Dehydroalanine + H2O (R00590, EC 4.3.1.17). Catalysed by L-serine/L-threonine ammonia-lyase: IAR55_003746.
L-Serine <=> L-Cysteine. L-Serine + Hydrogen sulfide <=> L-Cysteine + H2O (R00891, EC 4.2.1.22). Catalysed by cystathionine beta-synthase: IAR55_004425.
L-Serine <=> 5,10-Methylenetetrahydromethanopterin. L-Serine + 5,6,7,8-Tetrahydromethanopterin <=> 5,10-Methylenetetrahydromethanopterin + Glycine + H2O (R09099, EC 2.1.2.1). Catalysed by glycine hydroxymethyltransferase: IAR55_005244.
UDP-N-acetyl-alpha-D-glucosamine <=> Chitin. UDP-N-acetyl-alpha-D-glucosamine + Chitin <=> UDP + Chitin (R02335, EC 2.4.1.16). Catalysed by chitin synthase: IAR55_000735 (92177995), IAR55_002093 (92179352), IAR55_003019 (92180277), IAR55_003399 (92180657), IAR55_003505 (92180763), IAR55_004188 (92181446), IAR55_005799 (92183057), IAR55_006655 (92183913).
Chitin <=> N-Acetyl-D-glucosamine. Chitin + H2O <=> N-Acetyl-D-glucosamine + Chitin (R01206, EC 3.2.1.14). Catalysed by chitinase: IAR55_003388 (92180646), IAR55_003398 (92180656), IAR55_003982 (92181240), IAR55_006270 (92183528).
Chitin <=> Chitosan. Chitin + n H2O <=> Chitosan + n Acetate (R02333, EC 3.5.1.41). Catalysed by chitin deacetylase: IAR55_000667 (92177927), IAR55_002880 (92180138), IAR55_006843 (92184101).
Chitin <=> Chitobiose. Chitin + H2O <=> Chitobiose + Chitin (R02334, EC 3.2.1.14). Catalysed by chitinase: IAR55_003388, IAR55_003398, IAR55_003982, IAR55_006270.
Chitobiose <=> N-Acetyl-D-glucosamine. Chitobiose + H2O <=> 2 N-Acetyl-D-glucosamine (R00022, EC 3.2.1.52). Catalysed by hexosaminidase: IAR55_007053.
Uroporphyrinogen I <=> Coproporphyrinogen I. Uroporphyrinogen I <=> Coproporphyrinogen I + 4 CO2 (R04972, EC 4.1.1.37). Catalysed by uroporphyrinogen decarboxylase: IAR55_000626.
Heme <=> Cytochrome c. Cytochrome c <=> Apocytochrome c + Heme (R02480, EC 4.4.1.17). Catalysed by cytochrome c heme-lyase: IAR55_001445 (92178704), IAR55_006814 (92184072).
Heme O <=> Heme A. Heme O + H2O + 2 Acceptor <=> Heme A + 2 Reduced acceptor (R07412, EC 1.17.99.9). Catalysed by heme a synthase: IAR55_004548 (92181806).
Heme <=> Biliverdin. Heme + 6 Reduced ferredoxin + 3 Oxygen + 6 H+ <=> Biliverdin + Fe2+ + CO + 6 Oxidized ferredoxin + 3 H2O (R11579, EC 1.14.15.20). Catalysed by heme oxygenase (biliverdin-producing, ferredoxin): IAR55_006966 (92184224).
Hydroxyproline <=> L-1-Pyrroline-3-hydroxy-5-carboxylate. Hydroxyproline + NAD+ <=> L-1-Pyrroline-3-hydroxy-5-carboxylate + NADH + H+ (R03291, EC 1.5.1.2). Catalysed by pyrroline-5-carboxylate reductase: IAR55_006790.
Hydroxyproline <=> L-1-Pyrroline-3-hydroxy-5-carboxylate. Hydroxyproline + NADP+ <=> L-1-Pyrroline-3-hydroxy-5-carboxylate + NADPH + H+ (R03293, EC 1.5.1.2). Catalysed by pyrroline-5-carboxylate reductase: IAR55_006790.
alpha-D-Ribose 1-phosphate <=> D-Ribose 5-phosphate (R01057, EC 5.4.2.2). Catalysed by phosphoglucomutase: IAR55_003110.
UMP <=> Uridine. UMP + H2O <=> Uridine + Orthophosphate (R00963, EC 3.1.3.5). Catalysed by 5'-nucleotidase: IAR55_007135.
UMP <=> Uracil. UMP + Diphosphate <=> Uracil + 5-Phospho-alpha-D-ribose 1-diphosphate (R00966, EC 2.4.2.9). Catalysed by uracil phosphoribosyltransferase: IAR55_004902 (92182160), IAR55_004910 (92182168).
UMP <=> Uridine. UTP + Uridine <=> UDP + UMP (R00967). Catalysed by uridine kinase: IAR55_003313.
UMP <=> Uridine. GTP + Uridine <=> GDP + UMP (R00968, EC 2.7.1.48). Catalysed by uridine kinase: IAR55_003313.
UMP <=> Uridine. ITP + Uridine <=> IDP + UMP (R00970). Catalysed by uridine kinase: IAR55_003313.
UMP <=> Uridine. dGTP + Uridine <=> dGDP + UMP (R01880). Catalysed by uridine kinase: IAR55_003313.
UMP <=> Uridine. dTTP + Uridine <=> dTDP + UMP (R02097). Catalysed by uridine kinase: IAR55_003313.
UMP <=> Uridine. dCTP + Uridine <=> dCDP + UMP (R02327). Catalysed by uridine kinase: IAR55_003313.
UMP <=> Uridine. dUTP + Uridine <=> dUDP + UMP (R02332). Catalysed by uridine kinase: IAR55_003313.
Thiamin diphosphate <=> Thiamin triphosphate. Thiamin diphosphate + ADP <=> Thiamin triphosphate + AMP (R11319, EC 2.7.4.3). Catalysed by adenylate kinase: IAR55_006037.
1-Phosphatidyl-D-myo-inositol <=> Inositol 1-phosphate. 1-Phosphatidyl-D-myo-inositol + H2O <=> Inositol 1-phosphate + 1,2-Diacyl-sn-glycerol (R03332, EC 3.1.4.11, 4.6.1.13). Catalysed by 1-phosphatidylinositol phosphodiesterase: IAR55_000899 (92178158), IAR55_007175 (92184433); phosphatidylinositol phospholipase C, delta: IAR55_001035.
Inositol 1-phosphate <=> myo-Inositol. Inositol 1-phosphate + H2O <=> myo-Inositol + Orthophosphate (R01185, EC 3.1.3.25). Catalysed by myo-inositol-1(or 4)-monophosphatase: IAR55_004497.
1-Phosphatidyl-D-myo-inositol <=> 1-Phosphatidyl-1D-myo-inositol 3-phosphate. ATP + 1-Phosphatidyl-D-myo-inositol <=> ADP + 1-Phosphatidyl-1D-myo-inositol 3-phosphate (R03362, EC 2.7.1.137). Catalysed by phosphatidylinositol 3-kinase: IAR55_000379 (92177639).
1-Phosphatidyl-D-myo-inositol <=> 1-Phosphatidyl-1D-myo-inositol 3-phosphate. 1-Phosphatidyl-1D-myo-inositol 3-phosphate + H2O <=> 1-Phosphatidyl-D-myo-inositol + Orthophosphate (R03363, EC 3.1.3.67). Catalysed by phosphatidylinositol-3,4,5-trisphosphate 3-phosphatase and dual-specificity protein phosphatase PTEN: IAR55_005463 (92182721).
1-Phosphatidyl-D-myo-inositol <=> 1-Phosphatidyl-1D-myo-inositol 4-phosphate. 1-Phosphatidyl-1D-myo-inositol 4-phosphate + H2O <=> 1-Phosphatidyl-D-myo-inositol + Orthophosphate (R11680, EC 3.1.3.-). Catalysed by phosphatidylinositol 4-phosphatase: IAR55_004625 (92181883).
1-Phosphatidyl-1D-myo-inositol 4-phosphate <=> 1-Phosphatidyl-D-myo-inositol 4,5-bisphosphate. 1-Phosphatidyl-D-myo-inositol 4,5-bisphosphate + H2O <=> 1-Phosphatidyl-1D-myo-inositol 4-phosphate + Orthophosphate (R04404, EC 3.1.3.36). Catalysed by inositol polyphosphate 5-phosphatase INPP5B/F: IAR55_006009 (92183267); synaptojanin: IAR55_002432 (92179690).
(GlcN)1 (Ino(acyl)-P)1 (Man)4 (EtN)1 (P)1 <=> (GlcN)1 (Ino(acyl)-P)1 (Man)4 (EtN)2 (P)2. Phosphatidylethanolamine + G00140 <=> 1,2-Diacyl-sn-glycerol + G00141 (R05923, EC 2.7.-.-). Catalysed by GPI ethanolamine phosphate transferase 3 subunit O: IAR55_002242.
Menaquinone <=> Menaquinol. Menaquinone + H+ + NADH <=> Menaquinol + NAD+ (R02964, EC 1.6.5.2). Catalysed by NAD(P)H dehydrogenase (quinone): IAR55_000164 (92177424), IAR55_006345 (92183603).
2-Polyprenyl-6-methoxyphenol <=> 2-Polyprenyl-6-methoxy-1,4-benzoquinone. 2-Polyprenyl-6-methoxyphenol + Oxygen <=> 2-Polyprenyl-6-methoxy-1,4-benzoquinone + H2O (R08773, EC 1.14.13.-). Catalysed by 4-hydroxy-3-polyprenylbenzoate 5-hydroxylase / 2-methoxy-6-polyprenylphenol 4-hydroxylase: IAR55_003897.
2-Polyprenyl-6-methoxy-1,4-benzoquinone <=> 2-Polyprenyl-3-methyl-6-methoxy-1,4-benzoquinone. 2-Polyprenyl-6-methoxy-1,4-benzoquinone + S-Adenosyl-L-methionine <=> 2-Polyprenyl-3-methyl-6-methoxy-1,4-benzoquinone + S-Adenosyl-L-homocysteine (R08774). Catalysed by 2-methoxy-6-polyprenyl-1,4-benzoquinol methylase: IAR55_001499.
L-Homocysteine <=> L-Methionine. S-Methyl-L-methionine + L-Homocysteine <=> 2 L-Methionine (R11063, EC 2.1.1.10). Catalysed by homocysteine S-methyltransferase: IAR55_005410 (92182668).
Sucrose <=> D-Glucose + D-Fructose. Sucrose + H2O <=> D-Fructose + D-Glucose (R00801, EC 3.2.1.20, 3.2.1.26). Catalysed by alpha-glucosidase: IAR55_002063 (92179322), IAR55_002581 (92179839); beta-fructofuranosidase: IAR55_006326 (92183584).
alpha,alpha-Trehalose <=> D-Glucose. alpha,alpha-Trehalose + H2O <=> 2 D-Glucose (R00010, EC 3.2.1.28). Catalysed by alpha,alpha-trehalase: IAR55_000339 (92177599), IAR55_003372 (92180630).
UDP-glucose <=> alpha,alpha'-Trehalose 6-phosphate. UDP-glucose + alpha-D-Glucose 6-phosphate <=> UDP + alpha,alpha'-Trehalose 6-phosphate (R02737, EC 2.4.1.15). Catalysed by trehalose 6-phosphate synthase: IAR55_006411 (92183669); trehalose 6-phosphate synthase/phosphatase: IAR55_000395 (92177655).
alpha,alpha'-Trehalose 6-phosphate <=> D-Glucose. H2O + alpha,alpha'-Trehalose 6-phosphate <=> D-Glucose + D-Glucose 6-phosphate (R00837, EC 3.2.1.93). Catalysed by trehalose-6-phosphate hydrolase: IAR55_005576 (92182834).
alpha,alpha'-Trehalose 6-phosphate <=> alpha,alpha-Trehalose. alpha,alpha'-Trehalose 6-phosphate + H2O <=> alpha,alpha-Trehalose + Orthophosphate (R02778, EC 3.1.3.12). Catalysed by trehalose 6-phosphate synthase/phosphatase: IAR55_000395.
Cellobiose <=> D-Glucose. Cellobiose + H2O <=> 2 D-Glucose (R00306, EC 3.2.1.21). Catalysed by beta-glucosidase: IAR55_000699, IAR55_006374; beta-glucosidase: IAR55_001126, IAR55_001805, IAR55_002531, IAR55_003428.
Cellulose <=> Cellodextrin. Cellulose + H2O <=> Cellulose + Cellodextrin (R11307, EC 3.2.1.4). Catalysed by endoglucanase: IAR55_002500 (92179758), IAR55_006684 (92183942).
Cellodextrin <=> Cellobiose. Cellodextrin + (n-2) H2O <=> (n-2) D-Glucose + Cellobiose (R02887, EC 3.2.1.21). Catalysed by beta-glucosidase: IAR55_000699, IAR55_006374; beta-glucosidase: IAR55_001126, IAR55_001805, IAR55_002531, IAR55_003428.
Cellodextrin <=> Cellobiose (R11308, EC 3.2.1.4). Catalysed by endoglucanase: IAR55_002500, IAR55_006684.
UDP-glucose <=> 1,3-beta-D-Glucan. UDP-glucose + 1,3-beta-D-Glucan <=> UDP + 1,3-beta-D-Glucan (R03118, EC 2.4.1.34). Catalysed by 1,3-beta-glucan synthase: IAR55_007164 (92184422).
1,3-beta-D-Glucan <=> D-Glucose. 1,3-beta-D-Glucan + H2O <=> D-Glucose + 1,3-beta-D-Glucan (R00308, EC 3.2.1.58). Catalysed by glucan 1,3-beta-glucosidase: IAR55_001718 (92178977), IAR55_001846 (92179105), IAR55_002358 (92179617), IAR55_003126 (92180384), IAR55_003512 (92180770), IAR55_003730 (92180988), IAR55_004020 (92181278), IAR55_005917 (92183175), IAR55_007158 (92184416).
beta-D-Glucoside <=> D-Glucose. beta-D-Glucoside + H2O <=> D-Glucose + ROH (R03527, EC 3.2.1.21). Catalysed by beta-glucosidase: IAR55_000699, IAR55_006374; beta-glucosidase: IAR55_001126, IAR55_001805, IAR55_002531, IAR55_003428.
D-Glucuronolactone <=> D-Glucarate. D-Glucuronolactone + NAD+ + 2 H2O <=> D-Glucarate + NADH + H+ (R02957, EC 1.2.1.3). Catalysed by aldehyde dehydrogenase (NAD+): IAR55_002622, IAR55_004645, IAR55_007147; aldehyde dehydrogenase family 7 member A1: IAR55_004299.
L-Xylulose <=> L-Arabitol. L-Arabitol + NAD+ <=> L-Xylulose + NADH + H+ (R01903, EC 1.1.1.12). Catalysed by L-arabinitol 4-dehydrogenase: IAR55_000659 (92177919).
O-Succinyl-L-homoserine <=> 2-Oxobutanoate. O-Succinyl-L-homoserine + H2O <=> 2-Oxobutanoate + Succinate + Ammonia (R00999, EC 2.5.1.48). Catalysed by cystathionine gamma-synthase: IAR55_002321.
O-Succinyl-L-homoserine <=> L-Homocysteine. O-Succinyl-L-homoserine + Hydrogen sulfide <=> L-Homocysteine + Succinate (R01288, EC 2.5.1.48). Catalysed by cystathionine gamma-synthase: IAR55_002321.
Indole-3-acetaldehyde <=> Indole-3-acetate. Indole-3-acetaldehyde + NAD+ + H2O <=> Indole-3-acetate + NADH + H+ (R02678, EC 1.2.1.3). Catalysed by aldehyde dehydrogenase (NAD+): IAR55_002622, IAR55_004645, IAR55_007147; aldehyde dehydrogenase family 7 member A1: IAR55_004299.
(Indol-3-yl)acetamide <=> Indole-3-acetate. (Indol-3-yl)acetamide + H2O <=> Indole-3-acetate + Ammonia (R03096, EC 3.5.1.4). Catalysed by amidase: IAR55_001354, IAR55_002660, IAR55_004866, IAR55_005549, IAR55_006439, IAR55_007155.
L-Tryptophan <=> Indolepyruvate. L-Tryptophan + 2-Oxoglutarate <=> Indolepyruvate + L-Glutamate (R00684, EC 2.6.1.27). Catalysed by tryptophan aminotransferase: IAR55_006954 (92184212).
L-Formylkynurenine <=> Formylanthranilate. L-Formylkynurenine + H2O <=> Formylanthranilate + L-Alanine (R03936, EC 3.7.1.3). Catalysed by kynureninase: IAR55_000974.
Anthranilate <=> L-Kynurenine. L-Kynurenine + H2O <=> Anthranilate + L-Alanine (R00987, EC 3.7.1.3). Catalysed by kynureninase: IAR55_000974.
L-Kynurenine <=> 4-(2-Aminophenyl)-2,4-dioxobutanoate. L-Kynurenine + 2-Oxoglutarate <=> 4-(2-Aminophenyl)-2,4-dioxobutanoate + L-Glutamate (R01956, EC 2.6.1.7). Catalysed by kynurenine aminotransferase: IAR55_003180 (92180438).
3-Hydroxyanthranilate <=> Cinnavalininate. 2 3-Hydroxyanthranilate + 4 Oxygen <=> Cinnavalininate + 2 Superoxide + 2 Hydrogen peroxide + 2 H+ (R02670, EC 1.11.1.6). Catalysed by catalase: IAR55_000032, IAR55_001205, IAR55_002213, IAR55_003732.
Nicotinate D-ribonucleotide <=> Nicotinate. Nicotinate D-ribonucleotide + Diphosphate + ADP + Orthophosphate <=> Nicotinate + 5-Phospho-alpha-D-ribose 1-diphosphate + ATP + H2O + H+ (R01724, EC 6.3.4.21). Catalysed by nicotinate phosphoribosyltransferase: IAR55_002703 (92179961).
Nicotinate <=> Nicotinamide. Nicotinamide + H2O <=> Nicotinate + Ammonia (R01268, EC 3.5.1.19). Catalysed by nicotinamidase: IAR55_004320 (92181578).
Nicotinate D-ribonucleotide <=> Deamino-NAD+. Deamino-NAD+ + H2O <=> AMP + Nicotinate D-ribonucleotide (R03004, EC 3.6.1.22). Catalysed by NAD+ diphosphatase: IAR55_003418 (92180676).
Nicotinate D-ribonucleotide <=> Nicotinate D-ribonucleoside. Nicotinate D-ribonucleotide + H2O <=> Nicotinate D-ribonucleoside + Orthophosphate (R03346, EC 3.1.3.5). Catalysed by 5'-nucleotidase: IAR55_007135.
Nicotinate D-ribonucleotide <=> Nicotinate D-ribonucleoside. Nicotinate D-ribonucleotide + ADP <=> Nicotinate D-ribonucleoside + ATP (R03347, EC 2.7.1.173). Catalysed by nicotinamide/nicotinate riboside kinase: IAR55_004042 (92181300).
